Pathway: Pyruvate metabolism - Acinetobacter sp. LoGeW2-3
KEGG pathway acig00620
Organism: Acinetobacter sp. LoGeW2-3 (Prokaryotes > Bacteria > other Gammaproteobacteria > Acinetobacter)
Genes are placed on KEGG's reference pathway by orthology. The organism may not use every step.
Only part of this genome's gene assignments is listed here.
Class: Metabolism > Carbohydrate metabolism

Reactions
- Pyruvate + Thiamin diphosphate => 2-(alpha-Hydroxyethyl)thiamine diphosphate. Pyruvate + Thiamin diphosphate <=> 2-(alpha-Hydroxyethyl)thiamine diphosphate + CO2 (R00014, EC 1.2.4.1). Catalysed by pyruvate dehydrogenase E1 component: aceE (BS636_04625).
- 2-(alpha-Hydroxyethyl)thiamine diphosphate + Enzyme N6-(lipoyl)lysine <=> [Dihydrolipoyllysine-residue acetyltransferase] S-acetyldihydrolipoyllysine + Thiamin diphosphate (R03270, EC 1.2.4.1). Catalysed by pyruvate dehydrogenase E1 component: aceE.
- Enzyme N6-(dihydrolipoyl)lysine <=> Enzyme N6-(lipoyl)lysine. Enzyme N6-(dihydrolipoyl)lysine + NAD+ <=> Enzyme N6-(lipoyl)lysine + NADH + H+ (R07618, EC 1.8.1.4). Catalysed by dihydrolipoyl dehydrogenase: lpdA (BS636_00760), BS636_02785.
- (S)-Malate <=> Pyruvate + CO2. (S)-Malate + NADP+ <=> Pyruvate + CO2 + NADPH + H+ (R00216, EC 1.1.1.40). Catalysed by malate dehydrogenase (oxaloacetate-decarboxylating)(NADP+): BS636_09500.
- Oxaloacetate <=> (S)-Malate. (S)-Malate + NAD+ <=> Oxaloacetate + NADH + H+ (R00342, EC 1.1.1.37). Catalysed by malate dehydrogenase: BS636_07740.
- Acetate <=> Acetyl adenylate. ATP + Acetate <=> Diphosphate + Acetyl adenylate (R00316, EC 6.2.1.1). Catalysed by acetyl-CoA synthetase: acs (BS636_04525).
- Acetyl adenylate <=> Acetyl-CoA. Acetyl adenylate + CoA <=> AMP + Acetyl-CoA (R00236, EC 6.2.1.1). Catalysed by acetyl-CoA synthetase: acs.
- Acetyl-CoA => (S)-Malate. (S)-Malate + CoA <=> Acetyl-CoA + H2O + Glyoxylate (R00472, EC 2.3.3.9). Catalysed by malate synthase: BS636_11560.
- Acetyl-CoA => Malonyl-CoA. ATP + Acetyl-CoA + HCO3- <=> ADP + Orthophosphate + Malonyl-CoA (R00742, EC 6.4.1.2). Catalysed by acetyl-CoA carboxylase, biotin carboxylase subunit: accC (BS636_13380); acetyl-CoA carboxylase biotin carboxyl carrier protein: accB (BS636_13375).
- Acetyl-CoA => alpha-Isopropylmalate. alpha-Isopropylmalate + CoA <=> Acetyl-CoA + 3-Methyl-2-oxobutanoic acid + H2O (R01213, EC 2.3.3.13). Catalysed by 2-isopropylmalate synthase: leuA (BS636_03215).
- Oxaloacetate <=> Phosphoenolpyruvate. GTP + Oxaloacetate <=> GDP + Phosphoenolpyruvate + CO2 (R00431, EC 4.1.1.32). Catalysed by phosphoenolpyruvate carboxykinase (GTP): BS636_00640.
- Oxaloacetate <=> Phosphoenolpyruvate. ITP + Oxaloacetate <=> IDP + Phosphoenolpyruvate + CO2 (R00726, EC 4.1.1.32). Catalysed by phosphoenolpyruvate carboxykinase (GTP): BS636_00640.
- (S)-Malate <=> Fumarate. (S)-Malate <=> Fumarate + H2O (R01082, EC 4.2.1.2). Catalysed by fumarate hydratase, class I: BS636_03175; fumarate hydratase, class II: fumC (BS636_13330).
- (S)-Lactate => Pyruvate. (S)-Lactate + 2 Ferricytochrome c <=> Pyruvate + 2 Ferrocytochrome c + 2 H+ (R00196, EC 1.1.2.3). Catalysed by L-lactate dehydrogenase (cytochrome): lldD (BS636_00275).
- Acetaldehyde <=> Acetyl-CoA. Acetaldehyde + CoA + NAD+ <=> Acetyl-CoA + NADH + H+ (R00228, EC 1.2.1.10). Catalysed by acetaldehyde dehydrogenase: BS636_11015.
- Acetaldehyde <=> Acetate. Acetaldehyde + NADP+ + H2O <=> Acetate + NADPH + H+ (R00711, EC 1.2.1.-). Catalysed by aldehyde dehydrogenase: BS636_05945.
- Ethanol <=> Acetaldehyde. Ethanol + NAD+ <=> Acetaldehyde + NADH + H+ (R00754, EC 1.1.1.1). Catalysed by S-(hydroxymethyl)glutathione dehydrogenase / alcohol dehydrogenase: BS636_12470.
- (R)-S-Lactoylglutathione <=> Methylglyoxal. (R)-S-Lactoylglutathione <=> Glutathione + Methylglyoxal (R02530, EC 4.4.1.5). Catalysed by lactoylglutathione lyase: gloA (BS636_15055).
